Shigellosis - Xenorhabdus bovienii SS-2004
KEGG pathway xbo05131
Organism: Xenorhabdus bovienii SS-2004 (Prokaryotes > Bacteria > Enterobacteria > Xenorhabdus)
Projected from a reference pathway through KEGG orthologs, so not all of it need apply to this organism.
Class: Human Diseases > Infectious disease: bacterial

Shigellosis, or bacillary dysentery, is an intestinal infection caused by Shigella, a genus of enterobacteria. Shigella are potential food-borne pathogens that are capable of colonizing the intestinal epithelium by exploiting epithelial-cell functions and circumventing the host innate immune response. During basolateral entry into the host-cell cytoplasm, Shigella deliver a subset of effectors into the host cells through the type III secretion system. The effectors induce membrane ruffling through the stimulation of the Rac1-WAVE-Arp2/3 pathway, enabling bacterial entry into the epithelial cells. During multiplication within the cells, Shigella secrete another subset of effectors. VirG induces actin polymerization at one pole of the bacteria, allowing the bacteria to spread intracellularly and to infect adjacent cells. OspF, OspG and IpaH(9.8) downregulate the production of proinflammatory cytokines such as IL-8, helping bacteria circumvent the innate immune response.

## Genes
- XBJ1_1995: Flagellin [K02406]
- XBJ1_0744: putative fimbrial-like adhesin protein [K07345]
- XBJ1_1943: putative fimbrial-like adhesin protein [K07345]
- XBJ1_2363: putative fimbrial-like adhesin protein [K07345]
